Pathway: Folate transport and metabolism - Dechloromonas sp. TW-R-39-2
KEGG pathway dech04981
Organism: Dechloromonas sp. TW-R-39-2 (Prokaryotes > Bacteria > Betaproteobacteria > Dechloromonas)
Projected from a reference pathway through KEGG orthologs, so not all of it need apply to this organism.
Class: Organismal Systems > Digestive system

Genes
GBK02_01465: 5-formyltetrahydrofolate cyclo-ligase [K01934; EC 6.3.3.2]
GBK02_04955: dihydrofolate reductase [K00287; EC 1.5.1.3]
GBK02_12125: dihydrofolate reductase [K00287; EC 1.5.1.3]
GBK02_05015: aminotransferase class I/II-fold pyridoxal phosphate-dependent enzyme [K00600; EC 2.1.2.1]
GBK02_04965: thymidylate synthase [K00560; EC 2.1.1.45]
metH (GBK02_02020): methionine synthase [K00548; EC 2.1.1.13]
